38323.36 (emmamglass/Bacterial_Pathogens_GENRE_Database): Valine, leucine and isoleucine degradation
Organism: Bartonella henselae
16 reactions and 8 genes.
The model file names no subsystems; reactions are grouped by the subsystem or pathway that their identifiers have in BiGG, VMH, KEGG or MetaCyc, so a group may be only a fragment of its pathway.
The model names genes by KEGG entries, such as dex:HWD60_13890. These are probably homologs, not this organism's own genes.

reaction | equation | compartment | EC | gene rule | PMID
Unsaturated Acyl-Coa Hydratase | 2-methyl-3-hydroxy-butyryl-CoA <-> Tiglyl-CoA + H2O | cytosol | 4.2.1.17 | dex:HWD60_13890 or bals:HWV54_00545 or bhn:PRJBM_00838 | -
2-Methylbutanoyl-Coa:(Acceptor) Oxidoreductase | 2-Methylbutyryl-CoA + A <-> Tiglyl-CoA + AH2 | cytosol | 1.3.8.1, 1.3.99.12, 1.3.99.3 | fnu:FN1424 or bbm:BN115_3736 | -
2-methylpropanoyl-CoA:(acceptor) 2,3-oxidoreductase | Isobutyryl-CoA + A <-> Methacrylyl-CoA + AH2 | cytosol | 1.3.8.1, 1.3.99.-, 1.3.99.12 | fnu:FN1424 or bbm:BN115_3736 | -
(S)-3-Hydroxyisobutyryl-CoA hydro-lyase | Methacrylyl-CoA + H2O <-> (S)-3-Hydroxyisobutyryl-CoA | cytosol | 4.2.1.17 | dex:HWD60_13890 or bals:HWV54_00545 or bhn:PRJBM_00838 | -
(S)-Methylmalonate semialdehyde:NAD+ oxidoreductase | 3-Oxo-2-methylpropanoate + H2O + NAD <-> Methylmalonate + NADH + 2 H+ | cytosol | 1.2.1.3 | bhn:PRJBM_00388 | -
Isovaleryl-Coa Dehydrogenase | Isovaleryl-CoA + FAD <-> FADH2 + Dimethylacryloyl-CoA | cytosol | 1.3.8.4, 1.3.99.10, 1.3.99.3 | bbm:BN115_3736 | -
Enoyl-Coa Hydratase, 3-Hydroxyisovaleryl-Coa Forming | Dimethylacryloyl-CoA + H2O <-> 3-Hydroxyisovaleryl-CoA | cytosol | 4.2.1.17 | dex:HWD60_13890 or bals:HWV54_00545 or bhn:PRJBM_00838 | -
Valine Transaminase | 2-Oxoglutarate + L-Valine <-> L-Glutamate + 3-Methyl-2-oxobutanoate | cytosol | 2.6.1.42, 2.6.1.6 | bhe:BH10010 | -
Isoleucine Transaminase | 2-Oxoglutarate + L-Isoleucine <-> L-Glutamate + 3MOP | cytosol | 2.6.1.42 | bhe:BH10010 | -
BRANCHED-CHAINAMINOTRANSFERLEU-RXN | 2-Oxoglutarate + L-Leucine <-> L-Glutamate + 4MOP | cytosol | 2.6.1.42, 2.6.1.6, 2.6.1.67 | bhe:BH10010 | -
3-methyl-2-oxobutanoate dehydrogenase, 4-Methyl-2-oxopentanoate transforming | 4MOP + TPP + H+ <-> 3-Methyl-1-hydroxybutyl-TPP + CO2 | cytosol | 1.2.4.4 | phm:PSMK_10410 | -
rxn07433 | Lipoamide + 3-Methyl-1-hydroxybutyl-TPP <-> S-(3-Methylbutanoyl)-dihydrolipoamide-E + TPP + H+ | cytosol | 1.2.4.4 | phm:PSMK_10410 | -
rxn07435 | 2-Methyl-1-hydroxybutyl-TPP + Lipoamide <-> S-(2-Methylbutanoyl)-dihydrolipoamide-E + TPP + H+ | cytosol | 1.2.4.4 | phm:PSMK_10410 | -
3-methyl-2-oxobutanoate dehydrogenase, 3-Methyl-2-oxopentanoate transforming | 3MOP + TPP + H+ <-> CO2 + 2-Methyl-1-hydroxybutyl-TPP | cytosol | 1.2.4.4 | phm:PSMK_10410 | -
3-methyl-2-oxobutanoate dehydrogenase, 2-Methyl-1-hydroxypropyl-ThPP transforming | 2-Methyl-1-hydroxypropyl-TPP + Lipoamide <-> TPP + S-(2-Methylpropionyl)-dihydrolipoamide | cytosol | 1.2.4.4 | phm:PSMK_10410 | -
3-methyl-2-oxobutanoate dehydrogenase | TPP + H+ + 3-Methyl-2-oxobutanoate <-> CO2 + 2-Methyl-1-hydroxypropyl-TPP | cytosol | 1.2.4.4 | phm:PSMK_10410 | -

Genes: dex:HWD60_13890, bals:HWV54_00545, bhn:PRJBM_00838, bhn:PRJBM_00388, fnu:FN1424, bbm:BN115_3736, phm:PSMK_10410, bhe:BH10010